Cardiolipin Biosynthesis CL(18:2(9Z,12Z)/18:2(9Z,11Z)/18:1(9Z)/18:2(9Z,12Z)) (SMP0657484)

Organism: Rattus norvegicus
Category: Metabolite Pathway / Metabolic
Propagated by homology from SMP0217583

Description
Cardiolipin (CL) is an important component of the inner mitochondrial membrane where it constitutes about 20% of the total lipid composition. It is essential for the optimal function of numerous enzymes that are involved in mitochondrial energy metabolism (Wikipedia). Cardiolipin biosynthesis occurs mainly in the mitochondria, but there also exists an alternative synthesis route for CDP-diacylglycerol that takes place in the endoplasmic reticulum. This second route may supplement this pathway. All membrane-localized enzymes are coloured dark green in the image. First, dihydroxyacetone phosphate (or glycerone phosphate) from glycolysis is used by the cytosolic enzyme glycerol-3-phosphate dehydrogenase [NAD(+)] to synthesize sn-glycerol 3-phosphate. Second, the mitochondrial outer membrane enzyme glycerol-3-phosphate acyltransferase esterifies an acyl-group to the sn-1 position of sn-glycerol 3-phosphate to form 1-acyl-sn-glycerol 3-phosphate (lysophosphatidic acid or LPA). Third, the enzyme 1-acyl-sn-glycerol-3-phosphate acyltransferase converts LPA into phosphatidic acid (PA or 1,2-diacyl-sn-glycerol 3-phosphate) by esterifying an acyl-group to the sn-2 position of the glycerol backbone. PA is then transferred to the inner mitochondrial membrane to continue cardiolipin synthesis. Fourth, magnesium-dependent phosphatidate cytidylyltransferase catalyzes the conversion of PA into CDP-diacylglycerol. Fifth, CDP-diacylglycerol--glycerol-3-phosphate 3-phosphatidyltransferase synthesizes phosphatidylglycerophosphate (PGP). Sixth, phosphatidylglycerophosphatase and protein-tyrosine phosphatase dephosphorylates PGP to form phosphatidylglycerol (PG). Last, cardiolipin synthase catalyzes the synthesis of cardiolipin by transferring a phosphatidyl group from a second CDP-diacylglycerol to PG. It requires a divalent metal cation cofactor.

References
PMID 15057822, PMID 22673903, PMID 15489334, PMID 15632090